Brassinosteroid biosynthesis in Pseudoalteromonas atlantica (strain T6c / ATCC BAA-1087)
Subsystem of Path2Models BMID000000141720, a genome-scale metabolic model of Pseudoalteromonas atlantica (strain T6c / ATCC BAA-1087). It holds 1 reaction and 1 gene.
The model assigns no subsystems; reactions are grouped by the KEGG pathway of their KEGG reaction, so a group may be only a fragment of its pathway. Arrows are two-way because the pipeline did not curate directions.

- H(+) + NADH(2-) + campest-4-en-3-one <-> campest-4-en-3beta-ol + NAD(+) in the intracellular. 3-beta-hydroxysteroid dehydrogenase (EC 1.1.1.-, 1.1.1.145), encoded by MetaCyc_GHGT_2476_MONOMER.